1265.0 (lanl/friendlyNets): ubiquinol-8 biosynthesis (eukaryotic)
Organism: Ruminococcus flavefaciens
3 reactions.
The model file names no subsystems; reactions are grouped by the subsystem or pathway that their identifiers have in BiGG, VMH, KEGG or MetaCyc, so a group may be only a fragment of its pathway.

- NADPH + O2 + H+ + 3-Octaprenyl-4-hydroxybenzoate → 3,4-dihydroxy-5-all-trans-octaprenylbenzoate + H2O + NADP in the cytosol. RXN-9277 (EC 1.14.13.-), no gene assigned.
- S-Adenosyl-L-methionine + 3,4-dihydroxy-5-all-trans-octaprenylbenzoate → S-Adenosyl-homocysteine + H+ + 3-(3,7,11,15,19,23-octamethyltetracosa-2,6,10,14,18,22-hexaenyl) -4-hydroxy-5-methoxy-benzoic acid in the cytosol. 3-octaprenyl-4,5-dihydroxybenzoate methyltransferase (EC 2.1.1.114), no gene assigned.
- 3-(3,7,11,15,19,23-octamethyltetracosa-2,6,10,14,18,22-hexaenyl) -4-hydroxy-5-methoxy-benzoic acid + H+ → CO2 + 2-Octaprenyl-6-methoxyphenol in the cytosol. RXN-9283 (EC 4.1.1.-), no gene assigned.